Fructose and mannose metabolism in Staphylococcus aureus subsp aureus 21340
Subsystem of AGORA2 Staphylococcus aureus subsp aureus 21340, a genome-scale metabolic model of Staphylococcus aureus subsp aureus 21340, version 2.01. It holds 6 reactions and 6 genes.

1. D-Fructose 1-Phosphate D-Glyceraldehyde-3-Phosphate-Lyase, EC 4.1.2.13
   D-Fructose 1-phosphate <=> Dihydroxyacetone phosphate + D-Glyceraldehyde  (cytosol)
   Genes: SA21340_RS10520

2. Hexokinase (D-Mannose:ATP), EC 2.7.1.1, 2.7.1.7
   ATP + D-Mannose => ADP + H+ + D-Mannose 6-phosphate  (cytosol)

3. Mannose-6-Phosphate Isomerase, EC 5.3.1.8
   D-Mannose 6-phosphate <=> D-Fructose 6-phosphate  (cytosol)
   Genes: SA21340_RS05760 or SA21340_RS10615

4. mannitol-1-phosphate 5-dehydrogenase, EC 1.1.1.17
   D-Mannitol 1-phosphate + NAD+ <=> D-Fructose 6-phosphate + H+ + NADH  (cytosol)
   Genes: SA21340_RS10670

5. Phosphomannomutase, EC 5.4.2.8
   D-Mannose 1-phosphate <=> D-Mannose 6-phosphate  (cytosol)
   Genes: SA21340_RS04255

6. Hexokinase (D-Fructose:ATP), EC 2.7.1.1, 2.7.1.4
   ATP + D-Fructose => ADP + D-Fructose 6-phosphate + H+  (cytosol)
   Genes: SA21340_RS08840

Genes: SA21340_RS10520, SA21340_RS08840, SA21340_RS10670, SA21340_RS05760, SA21340_RS10615, SA21340_RS04255